One subsystem of NT5008 (franciscozorrilla/melanie_screen_GEMs), a genome-scale metabolic model of an organism or community that the file does not name: 15 reactions and 11 genes.
The model file names no subsystems; reactions are grouped by the subsystem or pathway that their identifiers have in BiGG, VMH, KEGG or MetaCyc, so a group may be only a fragment of its pathway.

1. Acetyl-CoA C-acetyltransferase, EC 2.3.1.9
   2 Acetyl-CoA <=> Acetoacetyl-CoA + CoA  (cytosol)

2. Acetyl-CoA C-acyltransferase (hexanoyl-CoA) (r), EC 2.3.1.9
   Acetyl-CoA + Hexanoyl-CoA (n-C6:0CoA) <=> 3-Oxooctanoyl-CoA + CoA  (cytosol)

3. Acetyl-CoA carboxylase, EC 6.4.1.2
   Acetyl-CoA + ATP + Bicarbonate => ADP + H+ + Malonyl-CoA + Phosphate  (cytosol)
   Genes: NZ_AAXG02000047_1_114 or (NZ_AAXG02000047_1_111 and NZ_AAXG02000047_1_112) or (NZ_AAXG02000047_1_111 and NZ_AAXG02000047_1_112 and NZ_AAXG02000047_1_113) or (NZ_AAXG02000047_1_111 and NZ_AAXG02000047_1_112 and NZ_AAXG02000047_1_114) or (NZ_AAXG02000047_1_111 and NZ_AAXG02000047_1_113 and NZ_AAXG02000047_1_114) or (NZ_AAXG02000047_1_112 and NZ_AAXG02000047_1_113 and NZ_AAXG02000047_1_114) or (NZ_AAXG02000047_1_111 and NZ_AAXG02000047_1_112 and NZ_AAXG02000047_1_113 and NZ_AAXG02000047_1_114)

4. Malonyl-CoA-ACP transacylase, EC 2.3.1.86
   Acyl carrier protein + Malonyl-CoA <=> CoA + Malonyl-[acyl-carrier protein]  (cytosol)
   Genes: NZ_AAXG02000047_1_108 and NZ_AAXG02000053_1_23

5. Fatty acid biosynthesis (n-C12:0)
   Acetoacetyl-ACP + 14 H+ + 4 Malonyl-[acyl-carrier protein] + 10 NADPH => 4 Acyl carrier protein + 4 CO2 + Dodecanoyl-ACP (n-C12:0ACP) + 5 H2O + 10 NADP+  (cytosol)
   Genes: NZ_AAXG02000049_1_57

6. Acetyl-CoA ACP transacylase, EC 2.3.1.86
   Acyl carrier protein + Acetyl-CoA <=> Acetyl-ACP + CoA  (cytosol)
   Genes: NZ_AAXG02000047_1_106 or NZ_AAXG02000047_1_110 or (NZ_AAXG02000047_1_110 and NZ_AAXG02000053_1_23)

7. Beta-ketoacyl-ACP synthase, EC 2.3.1.86
   Acetyl-ACP + H+ + Malonyl-[acyl-carrier protein] => Acyl carrier protein + Acetoacetyl-ACP + CO2  (cytosol)
   Genes: NZ_AAXG02000047_1_106 or NZ_AAXG02000047_1_110

8. Fatty acid biosynthesis (n-C14:0)
   Acetoacetyl-ACP + 17 H+ + 5 Malonyl-[acyl-carrier protein] + 12 NADPH => 5 Acyl carrier protein + 5 CO2 + 6 H2O + Myristoyl-ACP (n-C14:0ACP) + 12 NADP+  (cytosol)
   Genes: NZ_AAXG02000049_1_57

9. Fatty acid biosynthesis (n-C14:1)
   Acetoacetyl-ACP + 16 H+ + 5 Malonyl-[acyl-carrier protein] + 11 NADPH => 5 Acyl carrier protein + 5 CO2 + 6 H2O + 11 NADP+ + Cis-tetradec-7-enoyl-[acyl-carrier protein] (n-C14:1)  (cytosol)
   Genes: NZ_AAXG02000049_1_57

10. Fatty acid biosynthesis (n-C16:0)
   Acetoacetyl-ACP + 20 H+ + 6 Malonyl-[acyl-carrier protein] + 14 NADPH => 6 Acyl carrier protein + 6 CO2 + 7 H2O + 14 NADP+ + Palmitoyl-ACP (n-C16:0ACP)  (cytosol)
   Genes: NZ_AAXG02000049_1_57

11. Fatty acid biosynthesis (n-C16:1)
   Acetoacetyl-ACP + 19 H+ + 6 Malonyl-[acyl-carrier protein] + 13 NADPH => 6 Acyl carrier protein + 6 CO2 + 7 H2O + Cis-hexadec-9-enoyl-[acyl-carrier protein] (n-C16:1) + 13 NADP+  (cytosol)
   Genes: NZ_AAXG02000049_1_57

12. Fatty acid biosynthesis (n-C18:1)
   Acetoacetyl-ACP + 22 H+ + 7 Malonyl-[acyl-carrier protein] + 15 NADPH => 7 Acyl carrier protein + 7 CO2 + 8 H2O + 15 NADP+ + Cis-octadec-11-enoyl-[acyl-carrier protein] (n-C18:1)  (cytosol)
   Genes: NZ_AAXG02000049_1_57

13. 3-hydroxy-myristoyl-ACP synthesis
   Dodecanoyl-ACP (n-C12:0ACP) + 2 H+ + Malonyl-[acyl-carrier protein] + NADPH => (R)-3-Hydroxytetradecanoyl-[acyl-carrier protein] + Acyl carrier protein + CO2 + NADP+  (cytosol)
   Genes: NZ_AAXG02000010_1_14 or NZ_AAXG02000047_1_107 or NZ_AAXG02000049_1_57

14. Beta-ketoacyl-ACP synthase (2), EC 2.3.1.180
   Acetyl-CoA + H+ + Malonyl-[acyl-carrier protein] => Acetoacetyl-ACP + CO2 + CoA  (cytosol)
   Genes: NZ_AAXG02000047_1_106 or NZ_AAXG02000047_1_110

15. Malonyl-ACP decarboxylase, EC 4.1.1.87
   H+ + Malonyl-[acyl-carrier protein] => Acetyl-ACP + CO2  (cytosol)
   Genes: NZ_AAXG02000047_1_106 or NZ_AAXG02000047_1_110

Genes: NZ_AAXG02000047_1_114, NZ_AAXG02000047_1_111, NZ_AAXG02000047_1_112, NZ_AAXG02000047_1_113, NZ_AAXG02000047_1_106, NZ_AAXG02000047_1_110, NZ_AAXG02000053_1_23, NZ_AAXG02000049_1_57, NZ_AAXG02000010_1_14, NZ_AAXG02000047_1_107, NZ_AAXG02000047_1_108

Subsystem: Membrane Lipid Metabolism